DrugDeletion (sysbiolux/ISB705MetabolicNetworkModeling): Bile acid synthesis
Organism: Homo sapiens
34 reactions and 25 genes.

1. Bile Acid Coenzyme A: Amino Acid N-Acyltransferase (BAAT3x), EC 2.3.1.65
   Glycine + Chenodeoxyglycocholoyl Coenzyme A => Coenzyme A + Glycochenodeoxycholate  (peroxisome)
   Genes: BAAT
   Note: third version analog added as per KEGG NJ

2. Cholesterol 25-Hydroxylase (CH25H)
   Oxygen + Proton + Nicotinamide Adenine Dinucleotide Phosphate - Reduced + Cholesterol => Water + Nicotinamide Adenine Dinucleotide Phosphate + 25-Hydroxycholesterol  (endoplasmic reticulum)
   Genes: CH25H

3. Hydroxysteroid (17-Beta) Dehydrogenase 4 (HSD17B42x)
   2 Proton + Oxygen + 3Alpha,7Alpha,24-Trihydroxy-5Beta-Cholestanoyl Coenzyme A + 2 Nicotinamide Adenine Dinucleotide Phosphate - Reduced => 3Alpha,7Alpha-Dihydroxy-5Beta-Cholest-24-Enoyl Coenzyme A + 3 Water + 2 Nicotinamide Adenine Dinucleotide Phosphate  (peroxisome)
   Genes: HSD17B4
   Note: see Russell bile acid synthesis review paper in human recon citation db adamanski et al Steroids (1997) 62:159 notes cofactor NADP/NADPH use

4. Hydroxysteroid (17-Beta) Dehydrogenase 4 (HSD17B4x), EC 3.10.1.1
   Proton + Oxygen + 3Alpha,7Alpha,12Alpha-Trihydroxy-5Beta-Cholest-24-Enoyl Coenzyme A + Nicotinamide Adenine Dinucleotide Phosphate - Reduced => Water + Nicotinamide Adenine Dinucleotide Phosphate + 3A,7A,12A-Trihydroxy-5B-24-Oxocholestanoyl Coenzyme A  (peroxisome)
   Genes: HSD17B4
   Note: see Russell bile acid synthesis review paper in human recon citation db adamanski et al Steroids (1997) 62:159 notes cofactor NADP/NADPH use

5. 5-Beta-Cholestane-3-Alpha, 7-Alpha, 12-Alpha-Triol 27-Hydroxylase (P45027A11m), EC 1.14.13.15
   Oxygen + Proton + Nicotinamide Adenine Dinucleotide Phosphate - Reduced + 5Beta-Cholestane-3Alpha,7Alpha,12Alpha-Triol => Water + Nicotinamide Adenine Dinucleotide Phosphate + 5Beta-Cholestane-3Alpha,7Alpha,12Alpha,26-Tetrol  (mitochondrion)
   Genes: CYP27A1
   Note: from uniprot NJ

6. 5-Beta-Cholestane-3-Alpha, 7-Alpha, 12-Alpha-Triol 27-Hydroxylase (P45027A12m), EC 1.14.13.15
   Nicotinamide Adenine Dinucleotide Phosphate + 5Beta-Cholestane-3Alpha,7Alpha,12Alpha,26-Tetrol => Proton + Nicotinamide Adenine Dinucleotide Phosphate - Reduced + 3Alpha,7Alpha,12Alpha-Trihydroxy-5Beta-Cholestan-26-Al  (mitochondrion)
   Genes: CYP27A1
   Note: from uniprot Russell - bile acid biosynthesis review paper in human recon citation db NJ

7. 5-Beta-Cholestane-3-Alpha, 7-Alpha, 12-Alpha-Triol 27-Hydroxylase (P45027A13m), EC 1.14.13.15
   Oxygen + Nicotinamide Adenine Dinucleotide Phosphate - Reduced + 3Alpha,7Alpha,12Alpha-Trihydroxy-5Beta-Cholestan-26-Al => Water + Nicotinamide Adenine Dinucleotide Phosphate + 3Alpha,7Alpha,12Alpha-Trihydroxy-5Beta-Cholestanoate  (mitochondrion)
   Genes: CYP27A1
   Note: from uniprot NJ

8. RE2626M
   Water + Nicotinamide Adenine Dinucleotide Phosphate + 3Alpha,7Alpha,12Alpha-Trihydroxy-5Beta-Cholestan-27-Al <=> 2 Proton + Nicotinamide Adenine Dinucleotide Phosphate - Reduced + 3Alpha,7Alpha,12Alpha-Trihydroxy-5Beta-Cholestanoate  (mitochondrion)
   Genes: CYP27A1
   Evidence: PMID 9210654, 9660774

9. RE2625M, EC 1.14.13.67
   Nicotinamide Adenine Dinucleotide + 5Beta-Cholestane-3Alpha,7Alpha,12Alpha,26-Tetrol <=> Proton + Nicotinamide Adenine Dinucleotide - Reduced + 3Alpha,7Alpha,12Alpha-Trihydroxy-5Beta-Cholestan-27-Al  (mitochondrion)
   Genes: CYP27A1
   Evidence: PMID 9660774

10. RE3251 (RE3251M)
   Oxygen + Proton + Nicotinamide Adenine Dinucleotide Phosphate - Reduced + 5Beta-Cholestane-3Alpha,7Alpha,12Alpha,26-Tetrol => Water + Nicotinamide Adenine Dinucleotide Phosphate + 5Beta-Cholestane-3Alpha,7Alpha,12Alpha,27,27-Pentaol  (mitochondrion)
   Genes: CYP27A1
   Evidence: PMID 9210654, 9660774

11. 5-Beta-Cytochrome P450, Family 27, Subfamily A, Polypeptide 1 (P45027A14m), EC 1.14.13.15
   Oxygen + Proton + Nicotinamide Adenine Dinucleotide Phosphate - Reduced + 5Beta-Cholestane-3Alpha,7Alpha-Diol => Water + Nicotinamide Adenine Dinucleotide Phosphate + 5Beta-Cholestane-3Alpha,7Alpha,26-Triol  (mitochondrion)
   Genes: CYP27A1
   Note: from uniprot NJ

12. 5-Beta-Cytochrome P450, Family 27, Subfamily A, Polypeptide 1 (P45027A15m), EC 1.14.13.15
   Oxygen + Proton + Nicotinamide Adenine Dinucleotide Phosphate - Reduced + 5Beta-Cholestane-3Alpha,7Alpha,26-Triol => 2 Water + Nicotinamide Adenine Dinucleotide Phosphate + 3Alpha,7Alpha-Dihydroxy-5Beta-Cholestan-26-Al  (mitochondrion)
   Genes: CYP27A1
   Note: from uniprot NJ

13. Cytochrome P450 27 (P45027A16m), EC 1.14.13.15
   Oxygen + Nicotinamide Adenine Dinucleotide Phosphate - Reduced + 3Alpha,7Alpha-Dihydroxy-5Beta-Cholestan-26-Al => Water + Nicotinamide Adenine Dinucleotide Phosphate + 3Alpha,7Alpha-Dihydroxy-5Beta-Cholestanate  (mitochondrion)
   Genes: CYP27A1
   Note: from uniprot NJ

14. Cytochrome P450, Family 46, Subfamily A, Polypeptide 1 (P45046A1r), EC 1.14.13.98
   Oxygen + Proton + Nicotinamide Adenine Dinucleotide Phosphate - Reduced + Cholesterol => Water + Nicotinamide Adenine Dinucleotide Phosphate + (24S)-24-Hydroxycholesterol  (endoplasmic reticulum)
   Genes: CYP46A1

15. Oxysterol 7-Alpha-Hydroxylase (P45039A1r), EC 1.14.13.15
   Oxygen + Proton + Nicotinamide Adenine Dinucleotide Phosphate - Reduced + (24S)-24-Hydroxycholesterol => Water + Nicotinamide Adenine Dinucleotide Phosphate + (24S)-7Alpha,24-Dihydroxycholesterol  (endoplasmic reticulum)
   Genes: CYP39A1
   Note: NJ - by analogy/similarity to xol hydrolase reactions (NADPH w/ O2 - NADH also noted to be cofactor if needed)

16. Cytochrome P450, Family 7, Subfamily A, Polypeptide 1 (P4507A1r), EC 1.14.13.17
   Oxygen + Proton + Nicotinamide Adenine Dinucleotide Phosphate - Reduced + Cholesterol => Water + Nicotinamide Adenine Dinucleotide Phosphate + 20-Hydroxycholesterol  (endoplasmic reticulum)
   Genes: CYP7A1

17. Hydroxy-Delta-5-Steroid Dehydrogenase, 3 Beta- And Steroid Delta-Isomerase 7 (HSD3B7P), EC 1.1.1.181
   Nicotinamide Adenine Dinucleotide Phosphate + 20-Hydroxycholesterol => Proton + Nicotinamide Adenine Dinucleotide Phosphate - Reduced + 7Alpha-Hydroxycholest-4-En-3-One  (endoplasmic reticulum)
   Genes: HSD3B7

18. Propanoyl Coenzyme A:Acetyl Coenzyme A C-Acyltransferase Bile Acid Biosynthesis (r0698), EC 2.3.1.16
   4 Proton + Chenodeoxycholoyl Coenzyme A + Propanoyl Coenzyme A => Coenzyme A + Water + 3Alpha,7Alpha-Dihydroxy-5Beta-Cholestanoyl Coenzyme A  (peroxisome)
   Genes: (ACAA2 and HADHB) or (HADHB and ACAA1)
   Evidence: PMID 1121274, 12543708, 3746130, 6378901

19. Alcohol Dehydrogenase Bile Acid Biosynthesis (r0739), EC 1.1.1.1
   Nicotinamide Adenine Dinucleotide + 5Beta-Cholestane-3Alpha,7Alpha,26-Triol <=> Proton + Nicotinamide Adenine Dinucleotide - Reduced + 3Alpha,7Alpha-Dihydroxy-5Beta-Cholestan-26-Al  (cytosol)
   Genes: (ADH1A and ADH1B and ADH1C) or ADH6 or ADH7 or ADH5 or ADH4
   Evidence: PMID 5487878, 6338006, 6379302

20. Active Transport (r1025)
   Water [endoplasmic reticulum] + Adenosine Triphosphate [endoplasmic reticulum] + 7Alpha,12Alpha-Dihydroxycholest-4-En-3-One [endoplasmic reticulum] => 7Alpha,12Alpha-Dihydroxycholest-4-En-3-One [cytosol] + Adenosine Diphosphate [endoplasmic reticulum] + Proton [endoplasmic reticulum] + Orthophosphate [endoplasmic reticulum]
   Evidence: PMID 12543708

21. Aldo-Keto Reductase Family 1, Member D1 (Delta 4-3-Ketosteroid-5-Beta-Reductase) (AKR1D2), EC 1.3.99.6
   Proton + Nicotinamide Adenine Dinucleotide Phosphate - Reduced + 7Alpha,12Alpha-Dihydroxycholest-4-En-3-One => Nicotinamide Adenine Dinucleotide Phosphate + 7Alpha,12Alpha-Dihydroxy-5Beta-Cholestan-3-One  (cytosol)
   Genes: AKR1D1
   Note: refs: uniprot, KEGG DW Russell bile acid synthesis review paper (see human recon journal citations) NJ

22. Palmitoyl Coenzyme A Hydrolase (RE1834M), EC 3.1.2.2
   Water + Choloyl Coenzyme A <=> Proton + Coenzyme A + Cholate  (mitochondrion)
   Genes: ACOT2 or ACOT7
   Evidence: PMID 10817395, 10944470, 11454857, 11673457
   Note: IT - fixed proton

23. RE2625 (RE2625C), EC 1.14.13.67
   Nicotinamide Adenine Dinucleotide + 5Beta-Cholestane-3Alpha,7Alpha,12Alpha,26-Tetrol <=> Proton + Nicotinamide Adenine Dinucleotide - Reduced + 3Alpha,7Alpha,12Alpha-Trihydroxy-5Beta-Cholestan-27-Al  (cytosol)
   Evidence: PMID 9660774

24. RE2626 (RE2626C)
   Water + Nicotinamide Adenine Dinucleotide Phosphate + 3Alpha,7Alpha,12Alpha-Trihydroxy-5Beta-Cholestan-27-Al <=> 2 Proton + Nicotinamide Adenine Dinucleotide Phosphate - Reduced + 3Alpha,7Alpha,12Alpha-Trihydroxy-5Beta-Cholestanoate  (cytosol)
   Evidence: PMID 9210654, 9660774

25. RE2636 (RE2636C), EC 1.11.1.7
   Oxygen + Proton + Nicotinamide Adenine Dinucleotide Phosphate - Reduced + Lithocholate => Water + Nicotinamide Adenine Dinucleotide Phosphate + Deoxycholate  (cytosol)
   Evidence: PMID 11980911

26. Cholate- Coenzyme A Ligase (RE2635C), EC 6.2.1.7
   Adenosine Triphosphate + Coenzyme A + Deoxycholate => Adenosine Monophosphate + Diphosphate + Deoxycholoyl Coenzyme A  (cytosol)
   Evidence: PMID 6639941

27. RE2636 (RE2636R), EC 1.11.1.7
   Oxygen + Proton + Nicotinamide Adenine Dinucleotide Phosphate - Reduced + Lithocholate => Water + Nicotinamide Adenine Dinucleotide Phosphate + Deoxycholate  (endoplasmic reticulum)
   Genes: CYP8B1
   Evidence: PMID 11980911

28. Cholate- Coenzyme A Ligase (RE2635R), EC 6.2.1.7
   Adenosine Triphosphate + Coenzyme A + Deoxycholate => Adenosine Monophosphate + Diphosphate + Deoxycholoyl Coenzyme A  (endoplasmic reticulum)
   Genes: SLC27A5
   Evidence: PMID 6639941
   Note: IT - fixed proton

29. Bile Acid-CoA:Amino Acid N-Acyltransferase (RE2637C), EC 2.3.1.65
   Adenosine Triphosphate + Taurine + Lithocholate => Proton + Adenosine Monophosphate + Diphosphate + Taurolithocholate  (cytosol)
   Genes: BAAT
   Evidence: PMID 11980911

30. Bile Acid-CoA:Amino Acid N-Acyltransferase (RE2637X), EC 2.3.1.65
   Adenosine Triphosphate + Taurine + Lithocholate => Proton + Adenosine Monophosphate + Diphosphate + Taurolithocholate  (peroxisome)
   Genes: BAAT
   Evidence: PMID 11980911

31. Bile Acid-CoA:Amino Acid N-Acyltransferase (RE2638C), EC 2.3.1.65
   Adenosine Triphosphate + Glycine + Lithocholate => Proton + Adenosine Monophosphate + Diphosphate + Glycolithocholate  (cytosol)
   Genes: BAAT
   Evidence: PMID 11980911

32. Palmitoyl Coenzyme A Hydrolase (RE2649C), EC 3.1.2.2
   Water + Propanoyl Coenzyme A <=> Proton + Coenzyme A + Propionate  (cytosol)
   Genes: ACOT6 or ACOT1 or BAAT
   Evidence: PMID 11013297

33. Palmitoyl Coenzyme A Hydrolase (RE2649M), EC 3.1.2.2
   Water + Propanoyl Coenzyme A => Proton + Coenzyme A + Propionate  (mitochondrion)
   Genes: ACOT2 or ACOT7
   Evidence: PMID 11013297
   Note: IT - fixed proton

34. RE2814 (RE2814M), EC 3.5.1.14
   Nicotinamide Adenine Dinucleotide + 27-Hydroxycholesterol <=> Proton + Nicotinamide Adenine Dinucleotide - Reduced + 7Alpha-Hydroxycholest-4-En-3-One  (mitochondrion)

Genes: AKR1D1, BAAT, CH25H, HSD17B4, HSD3B7, CYP27A1, CYP39A1, CYP46A1, CYP7A1, ACAA2, HADHB, ACAA1, ADH1A, ADH1B, ADH1C, ADH6, ADH7, ADH5, ADH4, ACOT2, ACOT7, SLC27A5, CYP8B1, ACOT6, ACOT1